SRR9275402.asm1 (Gibbons-Lab/2021_microbiome_course_data): Heavy Metal Tolerance
Organism: an organism or community that the file does not name
4 reactions and 1 gene.
The model file names no subsystems; reactions are grouped by the subsystem or pathway that their identifiers have in BiGG, VMH, KEGG or MetaCyc, so a group may be only a fragment of its pathway.

1. Cadmium  Cd2  transport out via proton antiport  cytosolexternal
   Cadmium [cytosol] + H+ [periplasm] → Cadmium [extracellular space] + H+ [cytosol]
   Genes: k141_247_23

2. Cadmium  Cd2  transport out via proton antiport  periplasmexternal
   Cadmium [periplasm] + H+ [periplasm] → Cadmium [extracellular space] + H+ [cytosol]
   Genes: k141_247_23

3. Zinc  Zn2  transport out via proton antiport  cytosolexternal
   H+ [periplasm] + Zinc [cytosol] → H+ [cytosol] + Zinc [extracellular space]
   Genes: k141_247_23

4. Zinc  Zn2  transport out via proton antiport  periplasmexternal
   H+ [periplasm] + Zinc [periplasm] → H+ [cytosol] + Zinc [extracellular space]
   Genes: k141_247_23